AGORA2 Staphylococcus aureus subsp aureus 21340: Butanoate metabolism
Organism: Staphylococcus aureus subsp aureus 21340
5 reactions and 5 genes.

1. acetolactate decarboxylase (ACLDC), EC 4.1.1.5
   (S)-2-Acetolactate + H+ => (R)-Acetoin + CO2  (cytosol)
   Genes: SA21340_RS05960 or SA21340_RS12950

2. acetoin dehydrogenase complex (ACTNDH), EC 2.3.1.190
   (R)-Acetoin + CoA + NAD+ <=> Acetaldehyde + Acetyl-CoA + H+ + NADH  (cytosol)

3. R R butanediol dehydrogenase (BTDD_RR), EC 1.1.1.4
   R R 2 3 Butanediol + NAD+ <=> (R)-Acetoin + H+ + NADH  (cytosol)
   Genes: SA21340_RS09815

4. acyl-CoA dehydrogenase (butanoyl-CoA) (ACOAD1), EC 1.3.8.1
   crotonoyl-CoA(4-) + H+ + NADH <=> Butanoyl-CoA + NAD+  (cytosol)
   Genes: SA21340_RS05050 or SA21340_RS16640

5. acyl-CoA dehydrogenase (hexanoyl-CoA) (ACOAD2), EC 1.3.8.1
   H+ + trans-Hex-2-enoyl-CoA + NADH <=> Hexanoyl-CoA (n-C6:0CoA) + NAD+  (cytosol)
   Genes: SA21340_RS05050 or SA21340_RS16640